Alanine and aspartate metabolism in Cronobacter sakazakii ES713
Subsystem of AGORA2 Cronobacter sakazakii ES713, a genome-scale metabolic model of Cronobacter sakazakii ES713, version 2.01. It holds 12 reactions and 21 genes.

1. Alanine Racemase (ALAR), EC 5.1.1.1
   L-alanine ⇌ D-alanine  (cytosol)
   Genes: 1045857.3.1486.peg or 1045857.3.4087.peg

2. D-alanine--D-alanine ligase (EC 6.3.2.4) (ALAALA)
   2 D-alanine + ATP → ADP + D-Alanyl-D-alanine + proton + hydrogenphosphate  (cytosol)

3. D-Amino acid dehydrogenase (DAAD), EC 1.4.99.1
   D-alanine + Flavin adenine dinucleotide oxidized + Water → Flavin adenine dinucleotide reduced + Ammonium + Pyruvate  (cytosol)
   Genes: GS3_RS20355

4. N-Acetyl-L-Aspartate Amidohydrolase (NACASPAH), EC 3.5.1.15
   N-acetyl-L-aspartate(2-) + Water → Acetate + L-aspartate  (cytosol)
   Genes: GS3_RS17510

5. Argininosuccinate Synthase (ARGSS), EC 6.3.4.5
   L-aspartate + ATP + L-citrulline → AMP + N(omega)-(L-Arginino)succinate + proton + Diphosphate  (cytosol)
   Genes: 1045857.3.674_23.peg or 1045857.3.675_23.peg

6. Argininosuccinate Lyase (ARGSL), EC 4.3.2.1
   N(omega)-(L-Arginino)succinate ⇌ L-arginine + Fumarate  (cytosol)
   Genes: 1045857.3.3403_25.peg or 1045857.3.673_26.peg

7. Asparagine Synthase (Glutamine-Hydrolysing) (ASNS1), EC 6.3.5.4
   L-aspartate + ATP + L-glutamine + Water → AMP + L-asparagine + L-glutamate + proton + Diphosphate  (cytosol)
   Genes: 1045857.3.2995_11.peg

8. L-Asparagine:hydroxylamine gamma-aspartyltransferase (HAGAT)
   L-asparagine + proton + Hydroxylamine ⇌ L-Aspartylhydroxamate + Ammonium  (cytosol)
   Genes: CsakCS931_RS10010

9. L-Asparagine Amidohydrolase / Cyanoamino Acid Metabolism / Nitrogen Metabolism Ec:3.5.1.1 Ec:3.5.1.38 (r0127)
   L-asparagine + Water → L-aspartate + Ammonium  (cytosol)
   Genes: 1045857.3.3487_15.peg

10. asparagine synthetase (ASNS2), EC 6.3.1.1
   L-aspartate + ATP + Ammonium → AMP + L-asparagine + proton + Diphosphate  (cytosol)
   Genes: 1045857.3.875.peg

11. L-aspartase (ASPT), EC 4.3.1.1
   L-aspartate → Fumarate + Ammonium  (cytosol)
   Genes: GS3_RS07730 or WP_004387015.1

12. Aspartate Transaminase (ASPTA), EC 2.6.1.1
   2-Oxoglutarate + L-aspartate ⇌ L-glutamate + Oxaloacetate  (cytosol)
   Genes: 1045857.3.123.peg or 1045857.3.124.peg or 1045857.3.2286.peg or 1045857.3.2848.peg or 1045857.3.3242.peg or 1045857.3.3702.peg or 1045857.3.4077.peg

Genes: 1045857.3.1486.peg, 1045857.3.4087.peg, 1045857.3.3403_25.peg, 1045857.3.673_26.peg, 1045857.3.674_23.peg, 1045857.3.675_23.peg, 1045857.3.2995_11.peg, 1045857.3.875.peg, GS3_RS07730, WP_004387015.1, 1045857.3.123.peg, 1045857.3.124.peg, 1045857.3.2286.peg, 1045857.3.2848.peg, 1045857.3.3242.peg, 1045857.3.3702.peg, 1045857.3.4077.peg, GS3_RS20355, CsakCS931_RS10010, GS3_RS17510, 1045857.3.3487_15.peg